One subsystem of KB18 (AGStecher/OMM12-Resource), a genome-scale metabolic model of Acutalibacter muris: 3 reactions and 2 genes.

1. deamido-NAD+:ammonia ligase (AMP-forming), EC 6.3.5.1
   ATP + NH3 + Deamido-NAD => 2 H+ + NAD + AMP + PPi  (cytosol)
   Genes: QQR28737_1

2. Deamido-NAD+:L-glutamine amido-ligase (AMP-forming), EC 6.3.5.1
   H2O + ATP + L-Glutamine + Deamido-NAD => 2 H+ + NAD + L-Glutamate + AMP + PPi  (cytosol)
   Genes: QQR28737_1

3. Nicotinamide-D-ribonucleotide amidohydrolase, EC 3.5.1.42
   H2O + Nicotinamide ribonucleotide => NH3 + Nicotinate ribonucleotide  (cytosol)
   Genes: QQR28731_1

Subsystem: NAD salvage pathway II (PNC IV cycle)